Cardiolipin Biosynthesis CL(a-13:0/a-15:0/a-13:0/i-14:0)[rac] (SMP0590612)

Organism: Rattus norvegicus
Category: Metabolite Pathway / Metabolic
Propagated by homology from SMP0359570

Summary
Cardiolipin (CL) is an important component of the inner mitochondrial membrane where it constitutes about 20% of the total lipid composition. It is essential for the optimal function of numerous enzymes that are involved in mitochondrial energy metabolism (Wikipedia). Cardiolipin biosynthesis occurs mainly in the mitochondria, but there also exists an alternative synthesis route for CDP-diacylglycerol that takes place in the endoplasmic reticulum. This second route may supplement this pathway. All membrane-localized enzymes are coloured dark green in the image. First, dihydroxyacetone phosphate (or glycerone phosphate) from glycolysis is used by the cytosolic enzyme glycerol-3-phosphate dehydrogenase [NAD(+)] to synthesize sn-glycerol 3-phosphate. Second, the mitochondrial outer membrane enzyme glycerol-3-phosphate acyltransferase esterifies an acyl-group to the sn-1 position of sn-glycerol 3-phosphate to form 1-acyl-sn-glycerol 3-phosphate (lysophosphatidic acid or LPA). Third, the enzyme 1-acyl-sn-glycerol-3-phosphate acyltransferase converts LPA into phosphatidic acid (PA or 1,2-diacyl-sn-glycerol 3-phosphate) by esterifying an acyl-group to the sn-2 position of the glycerol backbone. PA is then transferred to the inner mitochondrial membrane to continue cardiolipin synthesis. Fourth, magnesium-dependent phosphatidate cytidylyltransferase catalyzes the conversion of PA into CDP-diacylglycerol. Fifth, CDP-diacylglycerol--glycerol-3-phosphate 3-phosphatidyltransferase synthesizes phosphatidylglycerophosphate (PGP). Sixth, phosphatidylglycerophosphatase and protein-tyrosine phosphatase dephosphorylates PGP to form phosphatidylglycerol (PG). Last, cardiolipin synthase catalyzes the synthesis of cardiolipin by transferring a phosphatidyl group from a second CDP-diacylglycerol to PG. It requires a divalent metal cation cofactor.

References
PMID 15057822, PMID 22673903, PMID 15489334, PMID 15632090